Valine, leucine and isoleucine biosynthesis in Treponema brennaborense (strain DSM 12168 / CIP 105900 / DD5/3)
Subsystem of Path2Models BMID000000140286, a genome-scale metabolic model of Treponema brennaborense (strain DSM 12168 / CIP 105900 / DD5/3). It holds 25 reactions and 24 genes.
The model assigns no subsystems; reactions are grouped by the KEGG pathway of their KEGG reaction, so a group may be only a fragment of its pathway. Arrows are two-way because the pipeline did not curate directions.

1. R03898, EC 4.2.1.35
   H2O + citraconate(2-) ⇌ D-erythro-3-methylmalate(2-)  (intracellular)
   Genes: Trebr_1397 or Trebr_1398

2. (2R,3S)-3-methylmalate:NAD+ oxidoreductase, EC 1.1.1.85, 1.1.1.n5
   NADH(2-) + CO(2) + 2-oxobutanoate ⇌ D-erythro-3-methylmalate(2-) + NAD(+)  (intracellular)
   Genes: Trebr_2045

3. 3-Isopropylmalate:NAD+ oxidoreductase, EC 1.1.1.85
   H(+) + NADH(2-) + (2S)-2-isopropyl-3-oxosuccinate(2-) ⇌ NAD(+) + (2R,3S)-3-isopropylmalate(2-)  (intracellular)
   Genes: Trebr_2045 or MetaCyc_GHVD_2094_MONOMER

4. 3-Isopropylmalate hydro-lyase, EC 4.2.1.33
   (2R,3S)-3-isopropylmalate(2-) ⇌ 2-isopropylmaleate(2-) + H2O  (intracellular)
   Genes: Trebr_1397 or Trebr_1398 or MetaCyc_GHVD_1430_MONOMER

5. 2-Isopropylmalate hydro-lyase, EC 4.2.1.33
   (2S)-2-isopropylmalate(2-) ⇌ 2-isopropylmaleate(2-) + H2O  (intracellular)
   Genes: Trebr_1397 or Trebr_1398 or MetaCyc_GHVD_1430_MONOMER

6. L-leucine:NAD+ oxidoreductase (deaminating), EC 1.4.1.9
   H(+) + NADH(2-) + NH4(+) + 4-methyl-2-oxopentanoate ⇌ L-leucine zwitterion + H2O + NAD(+)  (intracellular)
   Genes: Trebr_0863

7. L-Leucine:2-oxoglutarate aminotransferase, EC 2.6.1.42, 2.6.1.6, 2.6.1.67
   4-methyl-2-oxopentanoate + L-glutamate ⇌ L-leucine zwitterion + 2-oxoglutarate  (intracellular)
   Genes: Trebr_0863 or MetaCyc_GHVD_879_MONOMER

8. L-Valine:2-oxoglutarate aminotransferase, EC 2.6.1.42, 2.6.1.6
   3-methyl-2-oxobutanoate + L-glutamate ⇌ L-valine zwitterion + 2-oxoglutarate  (intracellular)
   Genes: Trebr_0863 or Trebr_1903 or MetaCyc_GHVD_879_MONOMER

9. L-Isoleucine:2-oxoglutarate aminotransferase, EC 2.6.1.42, 2.6.1.67
   2-oxoglutarate + L-isoleucine zwitterion ⇌ (S)-3-methyl-2-oxovalerate + L-glutamate  (intracellular)
   Genes: Trebr_0863 or MetaCyc_GHVD_879_MONOMER

10. (R)-2,3-Dihydroxy-3-methylpentanoate hydro-lyase, EC 4.2.1.9
   H2O + (S)-3-methyl-2-oxovalerate ⇌ (2R,3R)-2,3-dihydroxy-3-methylpentanoate  (intracellular)
   Genes: Trebr_0757 or MetaCyc_GHVD_770_MONOMER

11. (R)-2,3-Dihydroxy-3-methylpentanoate:NADP+ oxidoreductase (isomerizing), EC 1.1.1.86
   H(+) + (R)-3-hydroxy-3-methyl-2-oxopentanoate + NADPH ⇌ (2R,3R)-2,3-dihydroxy-3-methylpentanoate + NADP(+)  (intracellular)
   Genes: Trebr_1898

12. (R)-2,3-Dihydroxy-3-methylbutanoate:NADP+ oxidoreductase (isomerizing), EC 1.1.1.86
   H(+) + 3-hydroxy-3-methyl-2-oxobutanoate + NADPH ⇌ NADP(+) + 2,3-dihydroxy-3-methylbutanoate  (intracellular)
   Genes: Trebr_1898

13. 2,3-Dihydroxy-3-methylbutanoate hydro-lyase, EC 4.2.1.9
   2,3-dihydroxy-3-methylbutanoate ⇌ H2O + 3-methyl-2-oxobutanoate  (intracellular)
   Genes: Trebr_0757 or MetaCyc_GHVD_770_MONOMER

14. acetyl-CoA:3-methyl-2-oxobutanoate C-acetyltransferase (thioester-hydrolysing, carboxymethyl-forming), EC 2.3.3.13, 4.1.3.12
   H2O + acetyl-CoA(4-) + 3-methyl-2-oxobutanoate ⇌ H(+) + CoA + (2S)-2-isopropylmalate(2-)  (intracellular)
   Genes: Trebr_0836 or Trebr_1476 or MetaCyc_GHVD_1510_MONOMER

15. L-Valine:pyruvate aminotransferase, EC 2.6.1.66
   3-methyl-2-oxobutanoate + L-alanine zwitterion ⇌ L-valine zwitterion + pyruvate  (intracellular)
   Genes: Trebr_1903 or Trebr_0863 or MetaCyc_GHVD_1951_MONOMER

16. pyruvate:2-oxobutanoate acetaldehydetransferase (decarboxylating), EC 2.2.1.6, 4.1.3.18
   H(+) + 2-oxobutanoate + pyruvate ⇌ (S)-2-hydroxy-2-ethyl-3-oxobutanoate + CO(2)  (intracellular)
   Genes: Trebr_0728 or Trebr_0758 or Trebr_0811 or Trebr_1282 or MetaCyc_GHVD_1309_MONOMER or MetaCyc_GHVD_741_MONOMER or MetaCyc_GHVD_771_MONOMER or MetaCyc_GHVD_826_MONOMER

17. (S)-2-Aceto-2-hydroxybutanoate:NADP+ oxidoreductase (isomerizing), EC 1.1.1.86, 5.4.99.3
   (S)-2-hydroxy-2-ethyl-3-oxobutanoate ⇌ (R)-3-hydroxy-3-methyl-2-oxopentanoate  (intracellular)
   Genes: Trebr_1898

18. pyruvate:pyruvate acetaldehydetransferase (decarboxylating), EC 2.2.1.6, 4.1.3.18
   H(+) + 2 pyruvate ⇌ CO(2) + 2-acetyllactate  (intracellular)
   Genes: Trebr_0728 or Trebr_0758 or Trebr_0811 or Trebr_1282 or MetaCyc_GHVD_1309_MONOMER or MetaCyc_GHVD_741_MONOMER or MetaCyc_GHVD_771_MONOMER or MetaCyc_GHVD_826_MONOMER

19. 2-Acetolactate methylmutase, EC 1.1.1.86, 5.4.99.3
   3-hydroxy-3-methyl-2-oxobutanoate ⇌ 2-acetyllactate  (intracellular)
   Genes: Trebr_1898

20. R01652, EC 1.1.1.85
   H(+) + (2S)-2-isopropyl-3-oxosuccinate(2-) ⇌ CO(2) + 4-methyl-2-oxopentanoate  (intracellular)
   Genes: Trebr_2045

21. R07399, EC 2.3.1.182
   H2O + acetyl-CoA(4-) + pyruvate ⇌ H(+) + CoA + D-citramalate(2-)  (intracellular)
   Genes: MetaCyc_GHVD_851_MONOMER

22. (R)-2-Methylmalate hydro-lyase, EC 4.2.1.35
   H2O + citraconate(2-) ⇌ D-citramalate(2-)  (intracellular)
   Genes: Trebr_1397 or Trebr_1398 or MetaCyc_GHVD_1430_MONOMER

23. L-Valine:NAD+ oxidoreductase(deaminating), EC 1.4.1.23, 1.4.1.9
   H(+) + NADH(2-) + NH4(+) + 3-methyl-2-oxobutanoate ⇌ L-valine zwitterion + H2O + NAD(+)  (intracellular)
   Genes: Trebr_0863 or Trebr_1903

24. L-Isoleucine:NAD+ oxidoreductase(deaminating), EC 1.4.1.9
   H2O + L-isoleucine zwitterion + NAD(+) ⇌ H(+) + NADH(2-) + NH4(+) + (S)-3-methyl-2-oxovalerate  (intracellular)
   Genes: Trebr_0863

25. L-threonine ammonia-lyase (2-oxobutanoate-forming), EC 4.3.1.19
   NH4(+) + 2-oxobutanoate ⇌ L-threonine zwitterion  (intracellular)

Genes: Trebr_0863, Trebr_1903, MetaCyc_GHVD_879_MONOMER, Trebr_1397, Trebr_1398, Trebr_2045, Trebr_1898, MetaCyc_GHVD_1430_MONOMER, MetaCyc_GHVD_2094_MONOMER, Trebr_0836, Trebr_1476, MetaCyc_GHVD_1510_MONOMER, MetaCyc_GHVD_1951_MONOMER, Trebr_0757, MetaCyc_GHVD_770_MONOMER, Trebr_0728, Trebr_0758, Trebr_0811, Trebr_1282, MetaCyc_GHVD_1309_MONOMER, MetaCyc_GHVD_741_MONOMER, MetaCyc_GHVD_771_MONOMER, MetaCyc_GHVD_826_MONOMER, MetaCyc_GHVD_851_MONOMER